Pathway: Biosynthesis of secondary metabolites - Methylotenera versatilis (part 2 of 2)
KEGG pathway meh01110
Organism: Methylotenera versatilis (Prokaryotes > Bacteria > Betaproteobacteria > Methylotenera)
Projected from a reference pathway through KEGG orthologs, so not all of it need apply to this organism.

## Further reactions
Acetyl-CoA + Oxaloacetate <=> Citrate. Citrate + CoA <=> Acetyl-CoA + H2O + Oxaloacetate (R00351, EC 2.3.3.1, 2.3.3.5). Catalysed by citrate synthase: M301_0102; 2-methylcitrate synthase: M301_0687.
Citrate <=> cis-Aconitate. Citrate <=> cis-Aconitate + H2O (R01325, EC 4.2.1.3). Catalysed by aconitate hydratase 2 / 2-methylisocitrate dehydratase: M301_0703.
cis-Aconitate <=> Isocitrate. Isocitrate <=> cis-Aconitate + H2O (R01900, EC 4.2.1.3). Catalysed by aconitate hydratase 2 / 2-methylisocitrate dehydratase: M301_0703.
Chorismate <=> Prephenate (R01715, EC 5.4.99.5). Catalysed by chorismate mutase / prephenate dehydratase: M301_1188.
Prephenate <=> Phenylpyruvate. Prephenate <=> Phenylpyruvate + H2O + CO2 (R01373, EC 4.2.1.51). Catalysed by chorismate mutase / prephenate dehydratase: M301_1188.
Phenylpyruvate <=> L-Phenylalanine. L-Phenylalanine + 2-Oxoglutarate <=> Phenylpyruvate + L-Glutamate (R00694, EC 2.6.1.1, 2.6.1.9). Catalysed by aspartate aminotransferase: M301_1439; histidinol-phosphate aminotransferase: M301_0303, M301_1189.
L-Arogenate <=> L-Phenylalanine. L-Arogenate <=> L-Phenylalanine + H2O + CO2 (R00691, EC 4.2.1.51). Catalysed by chorismate mutase / prephenate dehydratase: M301_1188.
L-Glutamate + L-Cysteine => gamma-L-Glutamyl-L-cysteine. ATP + L-Glutamate + L-Cysteine <=> ADP + Orthophosphate + gamma-L-Glutamyl-L-cysteine (R00894, EC 6.3.2.2). Catalysed by glutamate---cysteine ligase: M301_2612.
trans,trans-Farnesyl diphosphate <=> di-trans,poly-cis-Undecaprenyl diphosphate. trans,trans-Farnesyl diphosphate + 8 Isopentenyl diphosphate <=> di-trans,poly-cis-Undecaprenyl diphosphate + 8 Diphosphate (R06447, EC 2.5.1.31). Catalysed by undecaprenyl diphosphate synthase: M301_1316.
trans,trans-Farnesyl diphosphate <=> all-trans-Octaprenyl diphosphate. trans,trans-Farnesyl diphosphate + 5 Isopentenyl diphosphate <=> all-trans-Octaprenyl diphosphate + 5 Diphosphate (R09248, EC 2.5.1.90). Catalysed by octaprenyl-diphosphate synthase: M301_0529.
S-Farnesyl protein <=> Protein C-terminal S-farnesyl-L-cysteine. S-Farnesyl protein + H2O <=> Protein C-terminal S-farnesyl-L-cysteine + Peptide (R09845, EC 3.4.24.84). Catalysed by STE24 endopeptidase: M301_1513.
Acyl-carrier protein + Malonyl-CoA <=> Malonyl-[acyl-carrier protein]. Malonyl-CoA + Acyl-carrier protein <=> CoA + Malonyl-[acyl-carrier protein] (R01626, EC 2.3.1.39). Catalysed by [acyl-carrier-protein] S-malonyltransferase: M301_1336.
Acetyl-CoA <=> Malonyl-CoA. ATP + Acetyl-CoA + HCO3- <=> ADP + Orthophosphate + Malonyl-CoA (R00742, EC 6.4.1.2). Catalysed by acetyl-CoA carboxylase, biotin carboxylase subunit: M301_0057; acetyl-CoA carboxylase carboxyl transferase subunit alpha: M301_1632; acetyl-CoA carboxylase carboxyl transferase subunit beta: M301_1180; acetyl-CoA carboxylase biotin carboxyl carrier protein: M301_0058.
Acetate <=> Acetyl-CoA. ATP + Acetate + CoA <=> AMP + Diphosphate + Acetyl-CoA (R00235, EC 6.2.1.1). Catalysed by acetyl-CoA synthetase: M301_0700, M301_1658.
Acetaldehyde <=> Acetate. Acetaldehyde + NADP+ + H2O <=> Acetate + NADPH + H+ (R00711, EC 1.2.1.-). Catalysed by aldehyde dehydrogenase: M301_0904.
Malonyl-CoA <=> Dodecanoyl-[acyl-carrier protein]. Malonyl-CoA + Acetyl-CoA <=> Dodecanoyl-[acyl-carrier protein] (R11671). Catalysed by 3-oxoacyl-[acyl-carrier protein] reductase: M301_0671, M301_1337, M301_2323; enoyl-[acyl-carrier protein] reductase I: M301_1528; [acyl-carrier-protein] S-malonyltransferase: M301_1336.
L-Aspartate <=> Oxaloacetate. L-Aspartate + 2-Oxoglutarate <=> Oxaloacetate + L-Glutamate (R00355, EC 2.6.1.1). Catalysed by aspartate aminotransferase: M301_1439.
Phosphoenolpyruvate + Glycerone <=> Pyruvate + Glycerone phosphate (R01012, EC 2.7.1.121). Catalysed by phosphoenolpyruvate---glycerone phosphotransferase subunit DhaK: M301_0885.
Pyruvate <=> Phosphoenolpyruvate. ATP + Pyruvate + H2O <=> AMP + Phosphoenolpyruvate + Orthophosphate (R00199, EC 2.7.9.2). Catalysed by pyruvate, water dikinase: M301_0371, M301_1558.
Pyruvate <=> Phosphoenolpyruvate. ATP + Pyruvate <=> ADP + Phosphoenolpyruvate (R00200, EC 2.7.1.40). Catalysed by pyruvate kinase: M301_2396.
Pyruvate <=> Acetyl-CoA. Pyruvate + CoA + NAD+ <=> Acetyl-CoA + CO2 + NADH + H+ (R00209, EC 1.2.1.104). Catalysed by pyruvate dehydrogenase E1 component: M301_0669; dihydrolipoyl dehydrogenase: M301_0676; pyruvate dehydrogenase E2 component (dihydrolipoyllysine-residue acetyltransferase): M301_0670.
L-Tyrosine <=> 3-(4-Hydroxyphenyl)pyruvate. L-Tyrosine + 2-Oxoglutarate <=> 3-(4-Hydroxyphenyl)pyruvate + L-Glutamate (R00734, EC 2.6.1.1, 2.6.1.9). Catalysed by aspartate aminotransferase: M301_1439; histidinol-phosphate aminotransferase: M301_0303, M301_1189.
Dimethylallyl diphosphate <=> tRNA containing 6-isopentenyladenosine. Dimethylallyl diphosphate + tRNA adenine <=> Diphosphate + tRNA containing 6-isopentenyladenosine (R01122, EC 2.5.1.75). Catalysed by tRNA dimethylallyltransferase: M301_1485.
Dimethylallyl diphosphate <=> 1-Hydroxy-2-methyl-2-butenyl 4-diphosphate. Dimethylallyl diphosphate + 2 Oxidized ferredoxin + H2O <=> 1-Hydroxy-2-methyl-2-butenyl 4-diphosphate + 2 Reduced ferredoxin + 2 H+ (R08210, EC 1.17.7.4). Catalysed by 4-hydroxy-3-methylbut-2-en-1-yl diphosphate reductase: M301_2625.
Menaquinone <=> Menaquinol. Menaquinone + H+ + NADH <=> Menaquinol + NAD+ (R02964, EC 1.6.5.2). Catalysed by NAD(P)H dehydrogenase (quinone): M301_0680, M301_0935.
Phylloquinol <=> Phylloquinone. Phylloquinone + NADH + H+ <=> Phylloquinol + NAD+ (R03816, EC 1.6.5.2). Catalysed by NAD(P)H dehydrogenase (quinone): M301_0680, M301_0935.
L-Valine <=> 3-Methyl-2-oxobutanoic acid. L-Valine + Pyruvate <=> 3-Methyl-2-oxobutanoic acid + L-Alanine (R01215, EC 2.6.1.66). Catalysed by alanine-synthesizing transaminase: M301_1098.
2-Oxoglutarate <=> Succinyl-CoA. 2-Oxoglutarate + CoA + NAD+ <=> Succinyl-CoA + CO2 + NADH + H+ (R08549, EC 1.2.1.105). Catalysed by dihydrolipoyl dehydrogenase: M301_0676.
L-Glutamate <=> 2-Oxoglutarate. 2 L-Glutamate + NADP+ <=> L-Glutamine + 2-Oxoglutarate + NADPH + H+ (R00114, EC 1.4.1.13). Catalysed by glutamate synthase (NADPH) large chain: M301_2765; glutamate synthase (NADPH) small chain: M301_2764.
L-Glutamate <=> L-Glutamyl 5-phosphate. ATP + L-Glutamate <=> ADP + L-Glutamyl 5-phosphate (R00239, EC 2.7.2.11). Catalysed by glutamate 5-kinase: M301_0533.
L-Glutamate <=> N-Acetyl-L-glutamate. Acetyl-CoA + L-Glutamate <=> CoA + N-Acetyl-L-glutamate (R00259, EC 2.3.1.1). Catalysed by glutamate N-acetyltransferase / amino-acid N-acetyltransferase: M301_0520; amino-acid N-acetyltransferase: M301_2407.
N-Acetyl-L-glutamate <=> N-Acetyl-L-glutamate 5-phosphate. ATP + N-Acetyl-L-glutamate <=> ADP + N-Acetyl-L-glutamate 5-phosphate (R02649, EC 2.7.2.8). Catalysed by acetylglutamate kinase: M301_2408.
Uroporphyrinogen I <=> Coproporphyrinogen I. Uroporphyrinogen I <=> Coproporphyrinogen I + 4 CO2 (R04972, EC 4.1.1.37). Catalysed by uroporphyrinogen decarboxylase: M301_2763.
Heme <=> Heme O. Heme + H2O + trans,trans-Farnesyl diphosphate <=> Heme O + Diphosphate (R07411, EC 2.5.1.141). Catalysed by heme o synthase: M301_2281.
Heme O <=> Heme A. Heme O + H2O + 2 Acceptor <=> Heme A + 2 Reduced acceptor (R07412, EC 1.17.99.9). Catalysed by heme a synthase: M301_2282.
Heme <=> Biliverdin-IX-delta. Heme + 3 Reduced acceptor + 3 Oxygen <=> Biliverdin-IX-delta + CO + Fe2+ + 3 Acceptor + 3 H2O (R11816, EC 1.14.99.58). Catalysed by heme oxygenase (biliverdin-IX-beta and delta-forming): M301_0679.
3-Phospho-D-glycerate <=> 3-Phospho-D-glyceroyl phosphate. ATP + 3-Phospho-D-glycerate <=> ADP + 3-Phospho-D-glyceroyl phosphate (R01512, EC 2.7.2.3). Catalysed by phosphoglycerate kinase: M301_2397.
L-Serine <=> Pyruvate. L-Serine <=> Pyruvate + Ammonia (R00220, EC 4.3.1.17, 4.3.1.19). Catalysed by L-serine dehydratase: M301_1296; threonine dehydratase: M301_0181.
L-Serine <=> O-Phospho-L-serine. O-Phospho-L-serine + H2O <=> L-Serine + Orthophosphate (R00582, EC 3.1.3.3). Catalysed by phosphoserine phosphatase: M301_0797.
O-Phospho-L-serine <=> 3-Phosphonooxypyruvate. O-Phospho-L-serine + 2-Oxoglutarate <=> 3-Phosphonooxypyruvate + L-Glutamate (R04173, EC 2.6.1.52). Catalysed by phosphoserine aminotransferase: M301_1187.
L-Cystathionine <=> L-Homocysteine. L-Cystathionine + H2O <=> L-Homocysteine + Ammonia + Pyruvate (R01286, EC 4.4.1.13). Catalysed by cysteine-S-conjugate beta-lyase: M301_1649.
L-Homocysteine <=> L-Methionine. 5-Methyltetrahydrofolate + L-Homocysteine <=> Tetrahydrofolate + L-Methionine (R00946, EC 2.1.1.13). Catalysed by 5-methyltetrahydrofolate--homocysteine methyltransferase: M301_2632.
2-(2'-Methylthio)ethylmalic acid <=> 3-(2'-Methylthio)ethylmalic acid (R08620, EC 4.2.1.170). Catalysed by 3-isopropylmalate/(R)-2-methylmalate dehydratase large subunit: M301_1169.
2-Oxo-5-methylthiopentanoic acid <=> Homomethionine. 2-Oxo-5-methylthiopentanoic acid + L-Amino acid <=> Homomethionine + 2-Oxo acid (R08622, EC 2.6.1.-). Catalysed by branched-chain amino acid aminotransferase: M301_2151.
L-Homocysteine <=> L-Methionine. 5-Methyltetrahydropteroyltri-L-glutamate + L-Homocysteine <=> Tetrahydropteroyltri-L-glutamate + L-Methionine (R04405, EC 2.1.1.14). Catalysed by 5-methyltetrahydropteroyltriglutamate--homocysteine methyltransferase: M301_1052.
2-Phospho-D-glycerate <=> Phosphoenolpyruvate. 2-Phospho-D-glycerate <=> Phosphoenolpyruvate + H2O (R00658, EC 4.2.1.11). Catalysed by enolase 1/2/3: M301_1084.
2-Phospho-D-glycerate <=> 3-Phospho-D-glycerate (R01518, EC 5.4.2.12). Catalysed by 2,3-bisphosphoglycerate-independent phosphoglycerate mutase: M301_0570.
Ammonia <=> L-Glutamine. L-Glutamine + H2O <=> L-Glutamate + Ammonia (R00256, EC 6.3.5.5). Catalysed by carbamoyl-phosphate synthase large subunit: M301_1998; carbamoyl-phosphate synthase small subunit: M301_2000.
L-Proline <=> (S)-1-Pyrroline-5-carboxylate. L-Proline + NAD+ <=> (S)-1-Pyrroline-5-carboxylate + NADH + H+ (R01248, EC 1.5.1.2). Catalysed by pyrroline-5-carboxylate reductase: M301_0644.
L-Proline <=> (S)-1-Pyrroline-5-carboxylate. L-Proline + NADP+ <=> (S)-1-Pyrroline-5-carboxylate + NADPH + H+ (R01251, EC 1.5.1.2). Catalysed by pyrroline-5-carboxylate reductase: M301_0644.
CDP-diacylglycerol <=> Phosphatidylserine. CDP-diacylglycerol + L-Serine <=> CMP + Phosphatidylserine (R01800, EC 2.7.8.8). Catalysed by CDP-diacylglycerol---serine O-phosphatidyltransferase: M301_2350.
Phosphatidylserine <=> Phosphatidylethanolamine. Phosphatidylserine <=> Phosphatidylethanolamine + CO2 (R02055, EC 4.1.1.65). Catalysed by phosphatidylserine decarboxylase: M301_0628.
Phosphatidate <=> CDP-diacylglycerol. CTP + Phosphatidate <=> Diphosphate + CDP-diacylglycerol (R01799, EC 2.7.7.41). Catalysed by phosphatidate cytidylyltransferase: M301_1317, M301_2183, M301_2351.
Phosphatidate <=> 1-Acyl-sn-glycerol 3-phosphate. Phosphatidate + CoA <=> 1-Acyl-sn-glycerol 3-phosphate + Acyl-CoA (R02241, EC 2.3.1.51). Catalysed by 1-acyl-sn-glycerol-3-phosphate acyltransferase: M301_0490, M301_2147.
1,2-Diacyl-sn-glycerol <=> Phosphatidate. ATP + 1,2-Diacyl-sn-glycerol <=> ADP + Phosphatidate (R02240, EC 2.7.1.107). Catalysed by diacylglycerol kinase (ATP): M301_0185.
Phosphatidylcholine <=> (9Z,12Z,15Z)-Octadecatrienoic acid. Phosphatidylcholine + H2O <=> 1-Acyl-sn-glycero-3-phosphocholine + (9Z,12Z,15Z)-Octadecatrienoic acid (R07859, EC 3.1.1.4). Catalysed by phospholipase A1/A2: M301_0416.
Phosphatidylcholine <=> (9Z,12Z,15Z)-Octadecatrienoic acid. Phosphatidylcholine + H2O <=> 2-Acyl-sn-glycero-3-phosphocholine + (9Z,12Z,15Z)-Octadecatrienoic acid (R07860, EC 3.1.1.32). Catalysed by phospholipase A1/A2: M301_0416.
ADP <=> ATP. ATP + NDP <=> ADP + Nucleoside triphosphate (R00331, EC 2.7.4.6). Catalysed by nucleoside-diphosphate kinase: M301_0914.
L-Glutamate 5-semialdehyde <=> L-Glutamyl 5-phosphate. L-Glutamate 5-semialdehyde + Orthophosphate + NADP+ <=> L-Glutamyl 5-phosphate + NADPH + H+ (R03313, EC 1.2.1.41). Catalysed by glutamate-5-semialdehyde dehydrogenase: M301_0586.
N-Acetyl-L-glutamate 5-semialdehyde <=> N-Acetyl-L-glutamate 5-phosphate. N-Acetyl-L-glutamate 5-semialdehyde + Orthophosphate + NADP+ <=> N-Acetyl-L-glutamate 5-phosphate + NADPH + H+ (R03443, EC 1.2.1.38). Catalysed by N-acetyl-gamma-glutamyl-phosphate reductase: M301_0094.
S-Adenosylmethioninamine + Putrescine <=> Spermidine. S-Adenosylmethioninamine + Putrescine <=> 5'-Methylthioadenosine + Spermidine (R01920, EC 2.5.1.16). Catalysed by spermidine synthase: M301_1644.
sn-Glycerol 3-phosphate <=> Glycerone phosphate. sn-Glycerol 3-phosphate + NAD+ <=> Glycerone phosphate + NADH + H+ (R00842, EC 1.1.1.94). Catalysed by glycerol-3-phosphate dehydrogenase (NAD(P)+): M301_0575.
sn-Glycerol 3-phosphate <=> Glycerone phosphate. sn-Glycerol 3-phosphate + NADP+ <=> Glycerone phosphate + NADPH + H+ (R00844, EC 1.1.1.94). Catalysed by glycerol-3-phosphate dehydrogenase (NAD(P)+): M301_0575.
sn-Glycerol 3-phosphate <=> 1-Acyl-sn-glycerol 3-phosphate. Acyl phosphate + sn-Glycerol 3-phosphate <=> 1-Acyl-sn-glycerol 3-phosphate + Orthophosphate (R12241, EC 2.3.1.275). Catalysed by acyl phosphate:glycerol-3-phosphate acyltransferase: M301_2495.
D-Ribulose 5-phosphate <=> D-Xylulose 5-phosphate (R01529, EC 5.1.3.1). Catalysed by ribulose-phosphate 3-epimerase: M301_2582.
2-Polyprenyl-6-methoxyphenol <=> 2-Polyprenyl-6-methoxy-1,4-benzoquinone. 2-Polyprenyl-6-methoxyphenol + Oxygen <=> 2-Polyprenyl-6-methoxy-1,4-benzoquinone + H2O (R08773, EC 1.14.13.-). Catalysed by 2-octaprenyl-6-methoxyphenol hydroxylase: M301_0599.
2-Polyprenyl-6-methoxy-1,4-benzoquinone <=> 2-Polyprenyl-3-methyl-6-methoxy-1,4-benzoquinone. 2-Polyprenyl-6-methoxy-1,4-benzoquinone + S-Adenosyl-L-methionine <=> 2-Polyprenyl-3-methyl-6-methoxy-1,4-benzoquinone + S-Adenosyl-L-homocysteine (R08774). Catalysed by demethylmenaquinone methyltransferase / 2-methoxy-6-polyprenyl-1,4-benzoquinol methylase: M301_2098.
2-Polyprenyl-3-methyl-6-methoxy-1,4-benzoquinone <=> 2-Polyprenyl-3-methyl-5-hydroxy-6-methoxy-1,4-benzoquinone. 2-Polyprenyl-3-methyl-6-methoxy-1,4-benzoquinone + Reduced acceptor + Oxygen <=> 2-Polyprenyl-3-methyl-5-hydroxy-6-methoxy-1,4-benzoquinone + Acceptor + H2O (R08775, EC 1.14.13.-). Catalysed by 3-demethoxyubiquinol 3-hydroxylase: M301_0426.
D-Fructose 1,6-bisphosphate <=> Glycerone phosphate + D-Glyceraldehyde 3-phosphate (R01068, EC 4.1.2.13). Catalysed by fructose-bisphosphate aldolase, class II: M301_2164.
D-Glyceraldehyde 3-phosphate <=> Glycerone phosphate (R01015, EC 5.3.1.1). Catalysed by triosephosphate isomerase (TIM): M301_1033, M301_1803, M301_2165.
D-Glyceraldehyde 3-phosphate <=> 3-Phospho-D-glyceroyl phosphate. D-Glyceraldehyde 3-phosphate + Orthophosphate + NAD+ <=> 3-Phospho-D-glyceroyl phosphate + NADH + H+ (R01061, EC 1.2.1.12). Catalysed by glyceraldehyde 3-phosphate dehydrogenase (phosphorylating): M301_2399.
D-Glyceraldehyde 3-phosphate + D-Fructose 6-phosphate <=> D-Erythrose 4-phosphate + D-Xylulose 5-phosphate. D-Fructose 6-phosphate + D-Glyceraldehyde 3-phosphate <=> D-Erythrose 4-phosphate + D-Xylulose 5-phosphate (R01067, EC 2.2.1.1). Catalysed by transketolase: M301_2400.
D-Glyceraldehyde 3-phosphate + Sedoheptulose 7-phosphate <=> D-Xylulose 5-phosphate + D-Ribose 5-phosphate. Sedoheptulose 7-phosphate + D-Glyceraldehyde 3-phosphate <=> D-Ribose 5-phosphate + D-Xylulose 5-phosphate (R01641, EC 2.2.1.1). Catalysed by transketolase: M301_2400.
D-Ribose 5-phosphate <=> 5-Phospho-alpha-D-ribose 1-diphosphate. ATP + D-Ribose 5-phosphate <=> AMP + 5-Phospho-alpha-D-ribose 1-diphosphate (R01049, EC 2.7.6.1). Catalysed by ribose-phosphate pyrophosphokinase: M301_2110.
D-Ribose 5-phosphate <=> D-Ribulose 5-phosphate (R01056, EC 5.3.1.6). Catalysed by ribose 5-phosphate isomerase A: M301_0182, M301_1566.
D-Glyceraldehyde 3-phosphate + Sedoheptulose 7-phosphate <=> D-Erythrose 4-phosphate + D-Fructose 6-phosphate. Sedoheptulose 7-phosphate + D-Glyceraldehyde 3-phosphate <=> D-Erythrose 4-phosphate + D-Fructose 6-phosphate (R08575, EC 2.2.1.2). Catalysed by transaldolase: M301_1548.
D-Fructose 6-phosphate <=> D-Fructose 1,6-bisphosphate. D-Fructose 1,6-bisphosphate + H2O <=> D-Fructose 6-phosphate + Orthophosphate (R00762, EC 3.1.3.11). Catalysed by fructose-1,6-bisphosphatase I: M301_1123, M301_2166.
2-Oxoadipate <=> Glutaryl-CoA. 2-Oxoadipate + CoA + NAD+ <=> Glutaryl-CoA + CO2 + NADH + H+ (R01933, EC 1.2.1.-). Catalysed by dihydrolipoyl dehydrogenase: M301_0676.
Indole <=> L-Tryptophan. L-Serine + Indole <=> L-Tryptophan + H2O (R00674, EC 4.2.1.20). Catalysed by tryptophan synthase alpha chain: M301_1179; tryptophan synthase beta chain: M301_1178.
Urea <=> Urea-1-carboxylate. ATP + Urea + HCO3- <=> ADP + Orthophosphate + Urea-1-carboxylate (R00774, EC 6.3.4.6). Catalysed by urea/guanidine carboxylase: M301_2218.
Urea-1-carboxylate <=> CO2. Urea-1-carboxylate + H2O <=> 2 CO2 + 2 Ammonia (R00005, EC 3.5.1.54). Catalysed by allophanate hydrolase: M301_2217.
L-Arginine <=> Agmatine. L-Arginine <=> Agmatine + CO2 (R00566, EC 4.1.1.19). Catalysed by arginine decarboxylase: M301_1109.
Agmatine <=> Putrescine. Agmatine + H2O <=> Putrescine + Urea (R01157, EC 3.5.3.11). Catalysed by agmatinase: M301_1048.
Prephenate <=> 3-(4-Hydroxyphenyl)pyruvate. Prephenate + NAD+ <=> 3-(4-Hydroxyphenyl)pyruvate + CO2 + NADH + H+ (R01728, EC 1.3.1.12). Catalysed by prephenate dehydrogenase: M301_1611.
Isocitrate <=> Oxalosuccinate. Isocitrate + NADP+ <=> Oxalosuccinate + NADPH + H+ (R01899, EC 1.1.1.42). Catalysed by isocitrate dehydrogenase: M301_0605.
Oxalosuccinate <=> 2-Oxoglutarate. Oxalosuccinate <=> 2-Oxoglutarate + CO2 (R00268, EC 1.1.1.42). Catalysed by isocitrate dehydrogenase: M301_0605.
(S)-Malate <=> Oxaloacetate. (S)-Malate + Quinone <=> Oxaloacetate + Hydroquinone (R00361, EC 1.1.5.4). Catalysed by malate dehydrogenase (quinone): M301_1266.
(S)-Malate <=> Fumarate. (S)-Malate <=> Fumarate + H2O (R01082, EC 4.2.1.2). Catalysed by fumarate hydratase, class I: M301_0701.
D-Glucose 1-phosphate <=> alpha-D-Glucose 6-phosphate (R00959, EC 5.4.2.2). Catalysed by phosphoglucomutase: M301_1072.
alpha-D-Glucose 6-phosphate <=> beta-D-Glucose 6-phosphate (R02739, EC 5.1.3.15, 5.3.1.9). Catalysed by glucose-6-phosphate 1-epimerase: M301_0383; glucose-6-phosphate isomerase: M301_1501.
beta-D-Glucose 6-phosphate <=> D-Glucono-1,5-lactone 6-phosphate. beta-D-Glucose 6-phosphate + NADP+ <=> D-Glucono-1,5-lactone 6-phosphate + NADPH + H+ (R02736, EC 1.1.1.363, 1.1.1.49). Catalysed by glucose-6-phosphate 1-dehydrogenase: M301_1112.
D-Glucono-1,5-lactone 6-phosphate <=> 6-Phospho-D-gluconate. D-Glucono-1,5-lactone 6-phosphate + H2O <=> 6-Phospho-D-gluconate (R02035, EC 3.1.1.31). Catalysed by 6-phosphogluconolactonase: M301_1114.
6-Phospho-D-gluconate <=> D-Ribulose 5-phosphate. 6-Phospho-D-gluconate + NADP+ <=> D-Ribulose 5-phosphate + CO2 + NADPH + H+ (R01528, EC 1.1.1.44). Catalysed by 6-phosphogluconate dehydrogenase: M301_2666.
6-Phospho-D-gluconate <=> D-Ribulose 5-phosphate. 6-Phospho-D-gluconate + NAD+ <=> D-Ribulose 5-phosphate + CO2 + NADH + H+ (R10221, EC 1.1.1.343). Catalysed by 6-phosphogluconate dehydrogenase: M301_2666.
beta-D-Glucose 6-phosphate <=> D-Glucono-1,5-lactone 6-phosphate. beta-D-Glucose 6-phosphate + NAD+ <=> D-Glucono-1,5-lactone 6-phosphate + NADH + H+ (R10907, EC 1.1.1.363). Catalysed by glucose-6-phosphate 1-dehydrogenase: M301_1112.
alpha-D-Glucose 6-phosphate <=> beta-D-Fructose 6-phosphate (R02740, EC 5.3.1.9). Catalysed by glucose-6-phosphate isomerase: M301_1501.
alpha-D-Glucose 6-phosphate <=> D-Fructose 6-phosphate (R13199, EC 5.3.1.9). Catalysed by glucose-6-phosphate isomerase: M301_1501.
D-Glucose 1-phosphate <=> D-Glucose 6-phosphate (R08639, EC 5.4.2.2). Catalysed by phosphoglucomutase: M301_1072.
D-Glucose 6-phosphate <=> D-Glucose. ATP + D-Glucose <=> ADP + D-Glucose 6-phosphate (R00299, EC 2.7.1.2). Catalysed by glucokinase: M301_1496.
D-Glucose 6-phosphate <=> D-Fructose 6-phosphate (R00771, EC 5.3.1.9). Catalysed by glucose-6-phosphate isomerase: M301_1501.
1D-myo-Inositol 3-phosphate <=> myo-Inositol. 1D-myo-Inositol 3-phosphate + H2O <=> myo-Inositol + Orthophosphate (R01187, EC 3.1.3.25). Catalysed by myo-inositol-1(or 4)-monophosphatase: M301_1964.
Starch <=> D-Glucose 1-phosphate. Starch + Orthophosphate <=> Amylose + D-Glucose 1-phosphate (R02111, EC 2.4.1.1). Catalysed by glycogen phosphorylase: M301_0785; 4-alpha-glucanotransferase: M301_1497.
L-Homoserine <=> O-Succinyl-L-homoserine. Succinyl-CoA + L-Homoserine <=> CoA + O-Succinyl-L-homoserine (R01777, EC 2.3.1.46). Catalysed by homoserine O-acetyltransferase/O-succinyltransferase: M301_2589.
Succinate <=> Succinyl-CoA. ATP + Succinate + CoA <=> ADP + Orthophosphate + Succinyl-CoA (R00405, EC 6.2.1.5). Catalysed by succinyl-CoA synthetase alpha subunit: M301_0799; succinyl-CoA synthetase beta subunit: M301_0798.
Succinate <=> Fumarate. Quinone + Succinate <=> Hydroquinone + Fumarate (R02164, EC 1.3.5.1). Catalysed by succinate dehydrogenase flavoprotein subunit: M301_0696; succinate dehydrogenase iron-sulfur subunit: M301_0697; succinate dehydrogenase cytochrome b subunit: M301_0694; succinate dehydrogenase membrane anchor subunit: M301_0695.
L-Threonine <=> 2-Oxobutanoate. L-Threonine <=> 2-Oxobutanoate + Ammonia (R00996, EC 4.3.1.19). Catalysed by threonine dehydratase: M301_0181.
Fe-coproporphyrin III <=> Coproporphyrin III. Fe-coproporphyrin III + 2 H+ <=> Coproporphyrin III + Fe2+ (R11329, EC 4.99.1.9). Catalysed by protoporphyrin/coproporphyrin ferrochelatase: M301_2009.
Aminofructose 6-phosphate <=> Iminoerythrose 4-phosphate. Aminofructose 6-phosphate + D-Ribose 5-phosphate <=> Iminoerythrose 4-phosphate + Sedoheptulose 7-phosphate (R06590, EC 2.2.1.1). Catalysed by transketolase: M301_2400.
AMP <=> ADP. ATP + AMP <=> 2 ADP (R00127, EC 2.7.4.3). Catalysed by adenylate kinase: M301_0591.
IMP <=> 1-(5'-Phosphoribosyl)-5-formamido-4-imidazolecarboxamide. IMP + H2O <=> 1-(5'-Phosphoribosyl)-5-formamido-4-imidazolecarboxamide (R01127, EC 3.5.4.10). Catalysed by phosphoribosylaminoimidazolecarboxamide formyltransferase / IMP cyclohydrolase: M301_0389.
IMP <=> Xanthosine 5'-phosphate. IMP + NAD+ + H2O <=> Xanthosine 5'-phosphate + NADH + H+ (R01130, EC 1.1.1.205). Catalysed by IMP dehydrogenase: M301_1135.
Xanthosine 5'-phosphate <=> Xanthine. Xanthosine 5'-phosphate + Diphosphate <=> Xanthine + 5-Phospho-alpha-D-ribose 1-diphosphate (R02142, EC 2.4.2.8). Catalysed by hypoxanthine phosphoribosyltransferase: M301_1257.
Xanthosine 5'-phosphate <=> Xanthosine. Xanthosine 5'-phosphate + H2O <=> Xanthosine + Orthophosphate (R02719, EC 3.1.3.5). Catalysed by 5'/3'-nucleotidase: M301_1883.
Xanthosine <=> Xanthine. Xanthosine + Orthophosphate <=> Xanthine + alpha-D-Ribose 1-phosphate (R02297, EC 2.4.2.1). Catalysed by purine/pyrimidine-nucleoside phosphorylase: M301_1167.
Sulfate <=> Adenylyl sulfate. ATP + Sulfate <=> Diphosphate + Adenylyl sulfate (R00529, EC 2.7.7.4). Catalysed by sulfate adenylyltransferase subunit 1: M301_1200; sulfate adenylyltransferase subunit 2: M301_1201.
Ethanol <=> Acetaldehyde. Ethanol + NADP+ <=> Acetaldehyde + NADPH + H+ (R00746, EC 1.1.1.2). Catalysed by alcohol dehydrogenase (NADP+): M301_2211.
5-Phosphoribosylamine <=> 5-Phospho-alpha-D-ribose 1-diphosphate. 5-Phosphoribosylamine + Diphosphate + L-Glutamate <=> L-Glutamine + 5-Phospho-alpha-D-ribose 1-diphosphate + H2O (R01072, EC 2.4.2.14). Catalysed by amidophosphoribosyltransferase: M301_1184.
L-Leucine <=> 4-Methyl-2-oxopentanoate. L-Leucine + 2-Oxoglutarate <=> 4-Methyl-2-oxopentanoate + L-Glutamate (R01090, EC 2.6.1.42). Catalysed by branched-chain amino acid aminotransferase: M301_2151.
beta-D-Glucose <=> beta-D-Glucose 6-phosphate. ATP + beta-D-Glucose <=> ADP + beta-D-Glucose 6-phosphate (R01600, EC 2.7.1.2). Catalysed by glucokinase: M301_1496.
Apo-[acyl-carrier protein] <=> Acyl-carrier protein. CoA + Apo-[acyl-carrier protein] <=> Adenosine 3',5'-bisphosphate + Acyl-carrier protein (R01625, EC 2.7.8.7). Catalysed by holo-[acyl-carrier protein] synthase: M301_1940.
alpha-D-Glucose <=> alpha-D-Glucose 6-phosphate. ATP + alpha-D-Glucose <=> ADP + alpha-D-Glucose 6-phosphate (R01786, EC 2.7.1.2). Catalysed by glucokinase: M301_1496.
N-Acetylornithine <=> N-Acetyl-L-glutamate 5-semialdehyde. N-Acetylornithine + 2-Oxoglutarate <=> N-Acetyl-L-glutamate 5-semialdehyde + L-Glutamate (R02283, EC 2.6.1.11). Catalysed by acetylornithine/N-succinyldiaminopimelate aminotransferase: M301_0892.
5-Phosphoribosylamine <=> 5'-Phosphoribosylglycinamide. ATP + 5-Phosphoribosylamine + Glycine <=> ADP + Orthophosphate + 5'-Phosphoribosylglycinamide (R04144, EC 6.3.4.13). Catalysed by phosphoribosylamine---glycine ligase: M301_0388.
5'-Phosphoribosyl-N-formylglycinamide <=> 2-(Formamido)-N1-(5'-phosphoribosyl)acetamidine. ATP + 5'-Phosphoribosyl-N-formylglycinamide + L-Glutamine + H2O <=> ADP + Orthophosphate + 2-(Formamido)-N1-(5'-phosphoribosyl)acetamidine + L-Glutamate (R04463, EC 6.3.5.3). Catalysed by phosphoribosylformylglycinamidine synthase: M301_0789.
2-(Formamido)-N1-(5'-phosphoribosyl)acetamidine <=> Aminoimidazole ribotide. ATP + 2-(Formamido)-N1-(5'-phosphoribosyl)acetamidine <=> ADP + Orthophosphate + Aminoimidazole ribotide (R04208, EC 6.3.3.1). Catalysed by phosphoribosylformylglycinamidine cyclo-ligase: M301_0251.
Aminoimidazole ribotide <=> 5-Carboxyamino-1-(5-phospho-D-ribosyl)imidazole. ATP + Aminoimidazole ribotide + HCO3- <=> ADP + Orthophosphate + 5-Carboxyamino-1-(5-phospho-D-ribosyl)imidazole (R07404, EC 6.3.4.18). Catalysed by 5-(carboxyamino)imidazole ribonucleotide synthase: M301_0535.
5-Carboxyamino-1-(5-phospho-D-ribosyl)imidazole <=> 1-(5-Phospho-D-ribosyl)-5-amino-4-imidazolecarboxylate (R07405, EC 5.4.99.18). Catalysed by 5-(carboxyamino)imidazole ribonucleotide mutase: M301_0534.
1-(5-Phospho-D-ribosyl)-5-amino-4-imidazolecarboxylate <=> 1-(5'-Phosphoribosyl)-5-amino-4-(N-succinocarboxamide)-imidazole. ATP + 1-(5-Phospho-D-ribosyl)-5-amino-4-imidazolecarboxylate + L-Aspartate <=> ADP + Orthophosphate + 1-(5'-Phosphoribosyl)-5-amino-4-(N-succinocarboxamide)-imidazole (R04591, EC 6.3.2.6). Catalysed by phosphoribosylaminoimidazole-succinocarboxamide synthase: M301_2395.
1-(5'-Phosphoribosyl)-5-amino-4-(N-succinocarboxamide)-imidazole <=> 1-(5'-Phosphoribosyl)-5-amino-4-imidazolecarboxamide. 1-(5'-Phosphoribosyl)-5-amino-4-(N-succinocarboxamide)-imidazole <=> Fumarate + 1-(5'-Phosphoribosyl)-5-amino-4-imidazolecarboxamide (R04559, EC 4.3.2.2). Catalysed by adenylosuccinate lyase: M301_0683.
1-(5'-Phosphoribosyl)-5-amino-4-imidazolecarboxamide <=> 1-(5'-Phosphoribosyl)-5-formamido-4-imidazolecarboxamide. 10-Formyltetrahydrofolate + 1-(5'-Phosphoribosyl)-5-amino-4-imidazolecarboxamide <=> Tetrahydrofolate + 1-(5'-Phosphoribosyl)-5-formamido-4-imidazolecarboxamide (R04560, EC 2.1.2.3). Catalysed by phosphoribosylaminoimidazolecarboxamide formyltransferase / IMP cyclohydrolase: M301_0389.
5'-Phosphoribosylglycinamide <=> 5'-Phosphoribosyl-N-formylglycinamide. Formate + ATP + 5'-Phosphoribosylglycinamide <=> ADP + Orthophosphate + 5'-Phosphoribosyl-N-formylglycinamide (R06974, EC 6.3.1.21). Catalysed by phosphoribosylglycinamide formyltransferase 2: M301_1623.
2-Octaprenyl-6-methoxy-1,4-benzoquinone <=> 2-Octaprenyl-3-methyl-6-methoxy-1,4-benzoquinone. 2-Octaprenyl-6-methoxy-1,4-benzoquinone + S-Adenosyl-L-methionine <=> 2-Octaprenyl-3-methyl-6-methoxy-1,4-benzoquinone + S-Adenosyl-L-homocysteine (R04990). Catalysed by demethylmenaquinone methyltransferase / 2-methoxy-6-polyprenyl-1,4-benzoquinol methylase: M301_2098.
2-Octaprenyl-3-methyl-5-hydroxy-6-methoxy-1,4-benzoquinone <=> Ubiquinone-8. 2-Octaprenyl-3-methyl-5-hydroxy-6-methoxy-1,4-benzoquinone + S-Adenosyl-L-methionine <=> Ubiquinone-8 + S-Adenosyl-L-homocysteine (R05614, EC 2.1.1.64). Catalysed by 2-polyprenyl-6-hydroxyphenyl methylase / 3-demethylubiquinone-9 3-methyltransferase: M301_0956.
UDP-glucose <=> D-Glucose 1-phosphate. UTP + D-Glucose 1-phosphate <=> Diphosphate + UDP-glucose (R00289, EC 2.7.7.9). Catalysed by UTP--glucose-1-phosphate uridylyltransferase: M301_2246; UTP---glucose-1-phosphate uridylyltransferase: M301_0723.
Prephytoene diphosphate <=> all-trans-Phytoene + Diphosphate (R07270, EC 2.5.1.32). Catalysed by 15-cis-phytoene synthase: M301_1428.
Enzyme N6-(dihydrolipoyl)lysine + NAD+ <=> Enzyme N6-(lipoyl)lysine + NADH + H+ (R07618, EC 1.8.1.4). Catalysed by dihydrolipoyl dehydrogenase: M301_0676.

## Other genes on the map
M301_1334: fatty acid/phospholipid synthesis protein PlsX [K03621; EC 2.3.1.274]

## Modules complete in this genome
Valine/isoleucine biosynthesis, pyruvate => valine / 2-oxobutanoate => isoleucine (M00019)
Cysteine biosynthesis, serine => cysteine (M00021)
Shikimate pathway, phosphoenolpyruvate + erythrose-4P => chorismate (M00022)
Tryptophan biosynthesis, chorismate => tryptophan (M00023)
Histidine biosynthesis, PRPP => histidine (M00026)
Threonine biosynthesis, aspartate => homoserine => threonine (M00018)
Heme biosynthesis, plants and bacteria, glutamate => heme (M00121)
Leucine biosynthesis, 2-oxoisovalerate => 2-oxoisocaproate (M00432)
Siroheme biosynthesis, glutamyl-tRNA => siroheme (M00846)
dTDP-L-Rha biosynthesis, Glc-1P => dTDP-L-Rha (M00793)
